One subsystem of The Consensus Genome-Scale Metabolic Model of Yeast (vttresearch/Comp2GPR), a genome-scale metabolic model of Saccharomyces cerevisiae S288C: 365 reactions and 29 genes (part 3 of 3).

reaction | equation | compartment | EC | gene rule | PMID
PC phospholipase A2 (1-18:0, 2-18:1), lipid particle | H2O + phosphatidylcholine (1-18:0, 2-18:1) => H+ + oleate + 1-acylglycerophosphocholine (18:0) | lipid particle | 3.1.1.3 | ATG15 or TGL2 or LIH1 | 22345606
PC phospholipase A2 (1-18:1, 2-18:1), lipid particle | H2O + phosphatidylcholine (1-18:1, 2-18:1) => H+ + oleate + 1-acylglycerophosphocholine (18:1) | lipid particle | 3.1.1.3 | ATG15 or TGL2 or LIH1 | 22345606
PE phospholipase A2 (1-16:0, 2-16:1), lipid particle | H2O + phosphatidylethanolamine (1-16:0, 2-16:1) => H+ + palmitoleate + 1-acylglycerophosphoethanolamine (16:0) | lipid particle | 3.1.1.3 | ATG15 or TGL2 or LIH1 | 22345606
lysoPE (1-16:0) oleoyl-CoA acyltransferase, lipid particle | oleoyl-CoA + 1-acylglycerophosphoethanolamine (16:0) => CoA + phosphatidylethanolamine (1-16:0, 2-18:1) | lipid particle | 3.1.1.3 | ATG15 or TGL2 or LIH1 | 20016004
PE phospholipase A2 (1-16:0, 2-18:1), lipid particle | H2O + phosphatidylethanolamine (1-16:0, 2-18:1) => H+ + oleate + 1-acylglycerophosphoethanolamine (16:0) | lipid particle | 3.1.1.3 | ATG15 or TGL2 or LIH1 | 22345606
PE phospholipase A2 (1-16:1, 2-16:1), lipid particle | H2O + phosphatidylethanolamine (1-16:1, 2-16:1) => H+ + palmitoleate + 1-acylglycerophosphoethanolamine (16:1) | lipid particle | 3.1.1.3 | ATG15 or TGL2 or LIH1 | 22345606
lysoPE (1-16:1) oleoyl-CoA acyltransferase, lipid particle | oleoyl-CoA + 1-acylglycerophosphoethanolamine (16:1) => CoA + phosphatidylethanolamine (1-16:1, 2-18:1) | lipid particle | 3.1.1.3 | ATG15 or TGL2 or LIH1 | 20016004
PE phospholipase A2 (1-16:1, 2-18:1), lipid particle | H2O + phosphatidylethanolamine (1-16:1, 2-18:1) => H+ + oleate + 1-acylglycerophosphoethanolamine (16:1) | lipid particle | 3.1.1.3 | ATG15 or TGL2 or LIH1 | 22345606
PE phospholipase A2 (1-18:0, 2-16:1), lipid particle | H2O + phosphatidylethanolamine (1-18:0, 2-16:1) => H+ + palmitoleate + 1-acylglycerophosphoethanolamine (18:0) | lipid particle | 3.1.1.3 | ATG15 or TGL2 or LIH1 | 22345606
lysoPE (1-18:0) oleoyl-CoA acyltransferase, lipid particle | oleoyl-CoA + 1-acylglycerophosphoethanolamine (18:0) => CoA + phosphatidylethanolamine (1-18:0, 2-18:1) | lipid particle | 3.1.1.3 | ATG15 or TGL2 or LIH1 | 20016004
PE phospholipase A2 (1-18:0, 2-18:1), lipid particle | H2O + phosphatidylethanolamine (1-18:0, 2-18:1) => H+ + oleate + 1-acylglycerophosphoethanolamine (18:0) | lipid particle | 3.1.1.3 | ATG15 or TGL2 or LIH1 | 22345606
PE phospholipase A2 (1-18:1, 2-16:1), lipid particle | H2O + phosphatidylethanolamine (1-18:1, 2-16:1) => H+ + palmitoleate + 1-acylglycerophosphoethanolamine (18:1) | lipid particle | 3.1.1.3 | ATG15 or TGL2 or LIH1 | 22345606
lysoPE (1-18:1) oleoyl-CoA acyltransferase, lipid particle | oleoyl-CoA + 1-acylglycerophosphoethanolamine (18:1) => CoA + phosphatidylethanolamine (1-18:1, 2-18:1) | lipid particle | 3.1.1.3 | ATG15 or TGL2 or LIH1 | 20016004
PE phospholipase A2 (1-18:1, 2-18:1), lipid particle | H2O + phosphatidylethanolamine (1-18:1, 2-18:1) => H+ + oleate + 1-acylglycerophosphoethanolamine (18:1) | lipid particle | 3.1.1.3 | ATG15 or TGL2 or LIH1 | 22345606
acyl-CoA:sn-glycerol-3-phosphate 1-O-acyltransferase | Acyl-CoA + 1-acyl-sn-glycerol 3-phosphate <=> CoA + 1,2-diacyl-sn-glycerol 3-phosphate | endoplasmic reticulum | 2.3.1.51 | SLC1 or CLD1 or ALE1 | -
D-Glyceraldehyde:NAD+ oxidoreductase | D-glyceraldehyde + H2O + NAD <=> 2 H+ + NADH + D-Glycerate | cytoplasm | 1.2.1.3 | HFD1 or ALD3 or ALD2 | -
Glycerol-2-phosphate phosphohydrolase | H2O + glycerol 2-phosphate(2-) => glycerol + phosphate | cytoplasm | 3.1.3.19 | - | -
glycerol-1-phosphate phosphohydrolase | H2O + glycerol 1-phosphate => glycerol + phosphate | cytoplasm | - | GPP1 or GPP2 | -
PA phosphatase (1-16:0, 2-16:1), vacuolar membrane | phosphatidate (1-16:0, 2-16:1) + H2O => phosphate + diglyceride (1-16:0, 2-16:1) + 2 H+ | vacuolar membrane | 3.1.3.4, 3.1.3.81 | DPP1 | 22345606
PA phosphatase (1-16:0, 2-18:1), vacuolar membrane | H2O + phosphatidate (1-16:0, 2-18:1) => phosphate + diglyceride (1-16:0, 2-18:1) + 2 H+ | vacuolar membrane | 3.1.3.4, 3.1.3.81 | DPP1 | 22345606
PA phosphatase (1-16:1, 2-16:1), vacuolar membrane | H2O + phosphatidate (1-16:1, 2-16:1) => phosphate + diglyceride (1-16:1, 2-16:1) + 2 H+ | vacuolar membrane | 3.1.3.4, 3.1.3.81 | DPP1 | 22345606
PA phosphatase (1-16:1, 2-18:1), vacuolar membrane | H2O + phosphatidate (1-16:1, 2-18:1) => phosphate + diglyceride (1-16:1, 2-18:1) + 2 H+ | vacuolar membrane | 3.1.3.4, 3.1.3.81 | DPP1 | 22345606
PA phosphatase (1-18:0, 2-16:1), vacuolar membrane | H2O + phosphatidate (1-18:0, 2-16:1) => phosphate + diglyceride (1-18:0, 2-16:1) + 2 H+ | vacuolar membrane | 3.1.3.4, 3.1.3.81 | DPP1 | 22345606
PA phosphatase (1-18:0, 2-18:1), vacuolar membrane | H2O + phosphatidate (1-18:0, 2-18:1) => phosphate + diglyceride (1-18:0, 2-18:1) + 2 H+ | vacuolar membrane | 3.1.3.4, 3.1.3.81 | DPP1 | 22345606
PA phosphatase (1-18:1, 2-16:1), vacuolar membrane | H2O + phosphatidate (1-18:1, 2-16:1) => phosphate + diglyceride (1-18:1, 2-16:1) + 2 H+ | vacuolar membrane | 3.1.3.4, 3.1.3.81 | DPP1 | 22345606
PA phosphatase (1-18:1, 2-18:1), vacuolar membrane | H2O + phosphatidate (1-18:1, 2-18:1) => phosphate + diglyceride (1-18:1, 2-18:1) + 2 H+ | vacuolar membrane | 3.1.3.4, 3.1.3.81 | DPP1 | 22345606
PA phosphatase (1-16:0, 2-16:1), Golgi membrane | phosphatidate (1-16:0, 2-16:1) + H2O => phosphate + diglyceride (1-16:0, 2-16:1) + 2 H+ | Golgi membrane | 3.1.3.-, 3.1.3.4 | LPP1 | 22345606
PA phosphatase (1-16:0, 2-18:1), Golgi membrane | H2O + phosphatidate (1-16:0, 2-18:1) => phosphate + diglyceride (1-16:0, 2-18:1) + 2 H+ | Golgi membrane | 3.1.3.-, 3.1.3.4 | LPP1 | 22345606
PA phosphatase (1-16:1, 2-16:1), Golgi membrane | H2O + phosphatidate (1-16:1, 2-16:1) => phosphate + diglyceride (1-16:1, 2-16:1) + 2 H+ | Golgi membrane | 3.1.3.-, 3.1.3.4 | LPP1 | 22345606
PA phosphatase (1-16:1, 2-18:1), Golgi membrane | H2O + phosphatidate (1-16:1, 2-18:1) => phosphate + diglyceride (1-16:1, 2-18:1) + 2 H+ | Golgi membrane | 3.1.3.-, 3.1.3.4 | LPP1 | 22345606
PA phosphatase (1-18:0, 2-16:1), Golgi membrane | H2O + phosphatidate (1-18:0, 2-16:1) => phosphate + diglyceride (1-18:0, 2-16:1) + 2 H+ | Golgi membrane | 3.1.3.-, 3.1.3.4 | LPP1 | 22345606
PA phosphatase (1-18:0, 2-18:1), Golgi membrane | H2O + phosphatidate (1-18:0, 2-18:1) => phosphate + diglyceride (1-18:0, 2-18:1) + 2 H+ | Golgi membrane | 3.1.3.-, 3.1.3.4 | LPP1 | 22345606
PA phosphatase (1-18:1, 2-16:1), Golgi membrane | H2O + phosphatidate (1-18:1, 2-16:1) => phosphate + diglyceride (1-18:1, 2-16:1) + 2 H+ | Golgi membrane | 3.1.3.-, 3.1.3.4 | LPP1 | 22345606
PA phosphatase (1-18:1, 2-18:1), Golgi membrane | H2O + phosphatidate (1-18:1, 2-18:1) => phosphate + diglyceride (1-18:1, 2-18:1) + 2 H+ | Golgi membrane | 3.1.3.-, 3.1.3.4 | LPP1 | 22345606
diacylglycerol acyltransferase (1-16:0, 2-16:1, 3-16:0), lipid particle | palmitoyl-CoA + diglyceride (1-16:0, 2-16:1) => CoA + triglyceride (1-16:0, 2-16:1, 3-16:0) | lipid particle | 2.3.1.20, 2.3.1.22 | DGA1 | 22345606
TAG lipase (1-16:0, 2-16:1, 3-16:0), lipid particle | triglyceride (1-16:0, 2-16:1, 3-16:0) + H2O => H+ + palmitate + diglyceride (1-16:0, 2-16:1) | lipid particle | 3.1.1.-, 3.1.1.3 | ATG15 or TGL2 or LIH1 | 22345606
diacylglycerol acyltransferase (1-16:0, 2-16:1, 3-16:1), lipid particle | palmitoleoyl-CoA(4-) + diglyceride (1-16:0, 2-16:1) => CoA + triglyceride (1-16:0, 2-16:1, 3-16:1) | lipid particle | 2.3.1.20, 2.3.1.22 | DGA1 | 22345606
TAG lipase (1-16:0, 2-16:1, 3-16:1), lipid particle | triglyceride (1-16:0, 2-16:1, 3-16:1) + H2O => H+ + palmitoleate + diglyceride (1-16:0, 2-16:1) | lipid particle | 3.1.1.-, 3.1.1.3 | ATG15 or TGL2 or LIH1 | 22345606
diacylglycerol acyltransferase (1-16:0, 2-16:1, 3-18:0), lipid particle | stearoyl-CoA + diglyceride (1-16:0, 2-16:1) => CoA + triglyceride (1-16:0, 2-16:1, 3-18:0) | lipid particle | 2.3.1.20, 2.3.1.22 | DGA1 | 22345606
TAG lipase (1-16:0, 2-16:1, 3-18:0), lipid particle | triglyceride (1-16:0, 2-16:1, 3-18:0) + H2O => H+ + stearate + diglyceride (1-16:0, 2-16:1) | lipid particle | 3.1.1.-, 3.1.1.3 | ATG15 or TGL2 or LIH1 | 22345606
diacylglycerol acyltransferase (1-16:0, 2-16:1, 3-18:1), lipid particle | oleoyl-CoA + diglyceride (1-16:0, 2-16:1) => CoA + triglyceride (1-16:0, 2-16:1, 3-18:1) | lipid particle | 2.3.1.20, 2.3.1.22 | DGA1 | 22345606
TAG lipase (1-16:0, 2-16:1, 3-18:1), lipid particle | triglyceride (1-16:0, 2-16:1, 3-18:1) + H2O => H+ + oleate + diglyceride (1-16:0, 2-16:1) | lipid particle | 3.1.1.-, 3.1.1.3 | ATG15 or TGL2 or LIH1 | 22345606
DAG lipase (1-16:0, 2-16:1), lipid particle | diglyceride (1-16:0, 2-16:1) + H2O => H+ + palmitoleate + 1-monoglyceride (16:0) | lipid particle | 3.1.1.3 | ATG15 or TGL2 or LIH1 | 22345606
MAG lipase (1-16:0), lipid particle | H2O + 1-monoglyceride (16:0) => H+ + palmitate + glycerol | lipid particle | 3.1.1.23 | YJU3 or MGL2 | 22345606
diacylglycerol acyltransferase (1-16:0, 2-18:1, 3-16:0), lipid particle | palmitoyl-CoA + diglyceride (1-16:0, 2-18:1) => CoA + triglyceride (1-16:0, 2-18:1, 3-16:0) | lipid particle | 2.3.1.20, 2.3.1.22 | DGA1 | 22345606
TAG lipase (1-16:0, 2-18:1, 3-16:0), lipid particle | triglyceride (1-16:0, 2-18:1, 3-16:0) + H2O => H+ + palmitate + diglyceride (1-16:0, 2-18:1) | lipid particle | 3.1.1.-, 3.1.1.3 | ATG15 or TGL2 or LIH1 | 22345606
diacylglycerol acyltransferase (1-16:0, 2-18:1, 3-16:1), lipid particle | palmitoleoyl-CoA(4-) + diglyceride (1-16:0, 2-18:1) => CoA + triglyceride (1-16:0, 2-18:1, 3-16:1) | lipid particle | 2.3.1.20, 2.3.1.22 | DGA1 | 22345606
TAG lipase (1-16:0, 2-18:1, 3-16:1), lipid particle | triglyceride (1-16:0, 2-18:1, 3-16:1) + H2O => H+ + palmitoleate + diglyceride (1-16:0, 2-18:1) | lipid particle | 3.1.1.-, 3.1.1.3 | ATG15 or TGL2 or LIH1 | 22345606
diacylglycerol acyltransferase (1-16:0, 2-18:1, 3-18:0), lipid particle | stearoyl-CoA + diglyceride (1-16:0, 2-18:1) => CoA + triglyceride (1-16:0, 2-18:1, 3-18:0) | lipid particle | 2.3.1.20, 2.3.1.22 | DGA1 | 22345606
TAG lipase (1-16:0, 2-18:1, 3-18:0), lipid particle | triglyceride (1-16:0, 2-18:1, 3-18:0) + H2O => H+ + stearate + diglyceride (1-16:0, 2-18:1) | lipid particle | 3.1.1.-, 3.1.1.3 | ATG15 or TGL2 or LIH1 | 22345606
diacylglycerol acyltransferase (1-16:0, 2-18:1, 3-18:1), lipid particle | oleoyl-CoA + diglyceride (1-16:0, 2-18:1) => CoA + triglyceride (1-16:0, 2-18:1, 3-18:1) | lipid particle | 2.3.1.20, 2.3.1.22 | DGA1 | 22345606
TAG lipase (1-16:0, 2-18:1, 3-18:1), lipid particle | triglyceride (1-16:0, 2-18:1, 3-18:1) + H2O => H+ + oleate + diglyceride (1-16:0, 2-18:1) | lipid particle | 3.1.1.-, 3.1.1.3 | ATG15 or TGL2 or LIH1 | 22345606
DAG lipase (1-16:0, 2-18:1), lipid particle | diglyceride (1-16:0, 2-18:1) + H2O => H+ + oleate + 1-monoglyceride (16:0) | lipid particle | 3.1.1.3 | ATG15 or TGL2 or LIH1 | 22345606
diacylglycerol acyltransferase (1-16:1, 2-16:1, 3-16:0), lipid particle | palmitoyl-CoA + diglyceride (1-16:1, 2-16:1) => CoA + triglyceride (1-16:1, 2-16:1, 3-16:0) | lipid particle | 2.3.1.20, 2.3.1.22 | DGA1 | 22345606
TAG lipase (1-16:1, 2-16:1, 3-16:0), lipid particle | triglyceride (1-16:1, 2-16:1, 3-16:0) + H2O => H+ + palmitate + diglyceride (1-16:1, 2-16:1) | lipid particle | 3.1.1.-, 3.1.1.3 | ATG15 or TGL2 or LIH1 | 22345606
diacylglycerol acyltransferase (1-16:1, 2-16:1, 3-16:1), lipid particle | palmitoleoyl-CoA(4-) + diglyceride (1-16:1, 2-16:1) => CoA + triglyceride (1-16:1, 2-16:1, 3-16:1) | lipid particle | 2.3.1.20, 2.3.1.22 | DGA1 | 22345606
TAG lipase (1-16:1, 2-16:1, 3-16:1), lipid particle | triglyceride (1-16:1, 2-16:1, 3-16:1) + H2O => H+ + palmitoleate + diglyceride (1-16:1, 2-16:1) | lipid particle | 3.1.1.-, 3.1.1.3 | ATG15 or TGL2 or LIH1 | 22345606
diacylglycerol acyltransferase (1-16:1, 2-16:1, 3-18:0), lipid particle | stearoyl-CoA + diglyceride (1-16:1, 2-16:1) => CoA + triglyceride (1-16:1, 2-16:1, 3-18:0) | lipid particle | 2.3.1.20, 2.3.1.22 | DGA1 | 22345606
TAG lipase (1-16:1, 2-16:1, 3-18:0), lipid particle | triglyceride (1-16:1, 2-16:1, 3-18:0) + H2O => H+ + stearate + diglyceride (1-16:1, 2-16:1) | lipid particle | 3.1.1.-, 3.1.1.3 | ATG15 or TGL2 or LIH1 | 22345606
diacylglycerol acyltransferase (1-16:1, 2-16:1, 3-18:1), lipid particle | oleoyl-CoA + diglyceride (1-16:1, 2-16:1) => CoA + triglyceride (1-16:1, 2-16:1, 3-18:1) | lipid particle | 2.3.1.20, 2.3.1.22 | DGA1 | 22345606
TAG lipase (1-16:1, 2-16:1, 3-18:1), lipid particle | triglyceride (1-16:1, 2-16:1, 3-18:1) + H2O => H+ + oleate + diglyceride (1-16:1, 2-16:1) | lipid particle | 3.1.1.-, 3.1.1.3 | ATG15 or TGL2 or LIH1 | 22345606
DAG lipase (1-16:1, 2-16:1), lipid particle | diglyceride (1-16:1, 2-16:1) + H2O => H+ + palmitoleate + 1-monoglyceride (16:1) | lipid particle | 3.1.1.3 | ATG15 or TGL2 or LIH1 | 22345606
MAG lipase (1-16:1), lipid particle | H2O + 1-monoglyceride (16:1) => H+ + palmitoleate + glycerol | lipid particle | 3.1.1.23 | YJU3 or MGL2 | 22345606
diacylglycerol acyltransferase (1-16:1, 2-18:1, 3-16:0), lipid particle | palmitoyl-CoA + diglyceride (1-16:1, 2-18:1) => CoA + triglyceride (1-16:1, 2-18:1, 3-16:0) | lipid particle | 2.3.1.20, 2.3.1.22 | DGA1 | 22345606
TAG lipase (1-16:1, 2-18:1, 3-16:0), lipid particle | triglyceride (1-16:1, 2-18:1, 3-16:0) + H2O => H+ + palmitate + diglyceride (1-16:1, 2-18:1) | lipid particle | 3.1.1.-, 3.1.1.3 | ATG15 or TGL2 or LIH1 | 22345606
diacylglycerol acyltransferase (1-16:1, 2-18:1, 3-16:1), lipid particle | palmitoleoyl-CoA(4-) + diglyceride (1-16:1, 2-18:1) => CoA + triglyceride (1-16:1, 2-18:1, 3-16:1) | lipid particle | 2.3.1.20, 2.3.1.22 | DGA1 | 22345606
TAG lipase (1-16:1, 2-18:1, 3-16:1), lipid particle | triglyceride (1-16:1, 2-18:1, 3-16:1) + H2O => H+ + palmitoleate + diglyceride (1-16:1, 2-18:1) | lipid particle | 3.1.1.-, 3.1.1.3 | ATG15 or TGL2 or LIH1 | 22345606
diacylglycerol acyltransferase (1-16:1, 2-18:1, 3-18:0), lipid particle | stearoyl-CoA + diglyceride (1-16:1, 2-18:1) => CoA + triglyceride (1-16:1, 2-18:1, 3-18:0) | lipid particle | 2.3.1.20, 2.3.1.22 | DGA1 | 22345606
TAG lipase (1-16:1, 2-18:1, 3-18:0), lipid particle | triglyceride (1-16:1, 2-18:1, 3-18:0) + H2O => H+ + stearate + diglyceride (1-16:1, 2-18:1) | lipid particle | 3.1.1.-, 3.1.1.3 | ATG15 or TGL2 or LIH1 | 22345606
diacylglycerol acyltransferase (1-16:1, 2-18:1, 3-18:1), lipid particle | oleoyl-CoA + diglyceride (1-16:1, 2-18:1) => CoA + triglyceride (1-16:1, 2-18:1, 3-18:1) | lipid particle | 2.3.1.20, 2.3.1.22 | DGA1 | 22345606
TAG lipase (1-16:1, 2-18:1, 3-18:1), lipid particle | triglyceride (1-16:1, 2-18:1, 3-18:1) + H2O => H+ + oleate + diglyceride (1-16:1, 2-18:1) | lipid particle | 3.1.1.-, 3.1.1.3 | ATG15 or TGL2 or LIH1 | 22345606
DAG lipase (1-16:1, 2-18:1), lipid particle | diglyceride (1-16:1, 2-18:1) + H2O => H+ + oleate + 1-monoglyceride (16:1) | lipid particle | 3.1.1.3 | ATG15 or TGL2 or LIH1 | 22345606
diacylglycerol acyltransferase (1-18:0, 2-16:1, 3-16:0), lipid particle | palmitoyl-CoA + diglyceride (1-18:0, 2-16:1) => CoA + triglyceride (1-18:0, 2-16:1, 3-16:0) | lipid particle | 2.3.1.20, 2.3.1.22 | DGA1 | 22345606
TAG lipase (1-18:0, 2-16:1, 3-16:0), lipid particle | triglyceride (1-18:0, 2-16:1, 3-16:0) + H2O => H+ + palmitate + diglyceride (1-18:0, 2-16:1) | lipid particle | 3.1.1.-, 3.1.1.3 | ATG15 or TGL2 or LIH1 | 22345606
diacylglycerol acyltransferase (1-18:0, 2-16:1, 3-16:1), lipid particle | palmitoleoyl-CoA(4-) + diglyceride (1-18:0, 2-16:1) => CoA + triglyceride (1-18:0, 2-16:1, 3-16:1) | lipid particle | 2.3.1.20, 2.3.1.22 | DGA1 | 22345606
TAG lipase (1-18:0, 2-16:1, 3-16:1), lipid particle | triglyceride (1-18:0, 2-16:1, 3-16:1) + H2O => H+ + palmitoleate + diglyceride (1-18:0, 2-16:1) | lipid particle | 3.1.1.-, 3.1.1.3 | ATG15 or TGL2 or LIH1 | 22345606
diacylglycerol acyltransferase (1-18:0, 2-16:1, 3-18:0), lipid particle | stearoyl-CoA + diglyceride (1-18:0, 2-16:1) => CoA + triglyceride (1-18:0, 2-16:1, 3-18:0) | lipid particle | 2.3.1.20, 2.3.1.22 | DGA1 | 22345606
TAG lipase (1-18:0, 2-16:1, 3-18:0), lipid particle | triglyceride (1-18:0, 2-16:1, 3-18:0) + H2O => H+ + stearate + diglyceride (1-18:0, 2-16:1) | lipid particle | 3.1.1.-, 3.1.1.3 | ATG15 or TGL2 or LIH1 | 22345606
diacylglycerol acyltransferase (1-18:0, 2-16:1, 3-18:1), lipid particle | oleoyl-CoA + diglyceride (1-18:0, 2-16:1) => CoA + triglyceride (1-18:0, 2-16:1, 3-18:1) | lipid particle | 2.3.1.20, 2.3.1.22 | DGA1 | 22345606
TAG lipase (1-18:0, 2-16:1, 3-18:1), lipid particle | triglyceride (1-18:0, 2-16:1, 3-18:1) + H2O => H+ + oleate + diglyceride (1-18:0, 2-16:1) | lipid particle | 3.1.1.-, 3.1.1.3 | ATG15 or TGL2 or LIH1 | 22345606
DAG lipase (1-18:0, 2-16:1), lipid particle | diglyceride (1-18:0, 2-16:1) + H2O => H+ + palmitoleate + 1-monoglyceride (18:0) | lipid particle | 3.1.1.3 | ATG15 or TGL2 or LIH1 | 22345606
MAG lipase (1-18:0), lipid particle | H2O + 1-monoglyceride (18:0) => H+ + stearate + glycerol | lipid particle | 3.1.1.23 | YJU3 or MGL2 | 22345606
diacylglycerol acyltransferase (1-18:0, 2-18:1, 3-16:0), lipid particle | palmitoyl-CoA + diglyceride (1-18:0, 2-18:1) => CoA + triglyceride (1-18:0, 2-18:1, 3-16:0) | lipid particle | 2.3.1.20, 2.3.1.22 | DGA1 | 22345606
TAG lipase (1-18:0, 2-18:1, 3-16:0), lipid particle | triglyceride (1-18:0, 2-18:1, 3-16:0) + H2O => H+ + palmitate + diglyceride (1-18:0, 2-18:1) | lipid particle | 3.1.1.-, 3.1.1.3 | ATG15 or TGL2 or LIH1 | 22345606
diacylglycerol acyltransferase (1-18:0, 2-18:1, 3-16:1), lipid particle | palmitoleoyl-CoA(4-) + diglyceride (1-18:0, 2-18:1) => CoA + triglyceride (1-18:0, 2-18:1, 3-16:1) | lipid particle | 2.3.1.20, 2.3.1.22 | DGA1 | 22345606
TAG lipase (1-18:0, 2-18:1, 3-16:1), lipid particle | triglyceride (1-18:0, 2-18:1, 3-16:1) + H2O => H+ + palmitoleate + diglyceride (1-18:0, 2-18:1) | lipid particle | 3.1.1.-, 3.1.1.3 | ATG15 or TGL2 or LIH1 | 22345606
diacylglycerol acyltransferase (1-18:0, 2-18:1, 3-18:0), lipid particle | stearoyl-CoA + diglyceride (1-18:0, 2-18:1) => CoA + triglyceride (1-18:0, 2-18:1, 3-18:0) | lipid particle | 2.3.1.20, 2.3.1.22 | DGA1 | 22345606
TAG lipase (1-18:0, 2-18:1, 3-18:0), lipid particle | triglyceride (1-18:0, 2-18:1, 3-18:0) + H2O => H+ + stearate + diglyceride (1-18:0, 2-18:1) | lipid particle | 3.1.1.-, 3.1.1.3 | ATG15 or TGL2 or LIH1 | 22345606
diacylglycerol acyltransferase (1-18:0, 2-18:1, 3-18:1), lipid particle | oleoyl-CoA + diglyceride (1-18:0, 2-18:1) => CoA + triglyceride (1-18:0, 2-18:1, 3-18:1) | lipid particle | 2.3.1.20, 2.3.1.22 | DGA1 | 22345606
TAG lipase (1-18:0, 2-18:1, 3-18:1), lipid particle | triglyceride (1-18:0, 2-18:1, 3-18:1) + H2O => H+ + oleate + diglyceride (1-18:0, 2-18:1) | lipid particle | 3.1.1.-, 3.1.1.3 | ATG15 or TGL2 or LIH1 | 22345606
DAG lipase (1-18:0, 2-18:1), lipid particle | diglyceride (1-18:0, 2-18:1) + H2O => H+ + oleate + 1-monoglyceride (18:0) | lipid particle | 3.1.1.3 | ATG15 or TGL2 or LIH1 | 22345606
diacylglycerol acyltransferase (1-18:1, 2-16:1, 3-16:0), lipid particle | palmitoyl-CoA + diglyceride (1-18:1, 2-16:1) => CoA + triglyceride (1-18:1, 2-16:1, 3-16:0) | lipid particle | 2.3.1.20, 2.3.1.22 | DGA1 | 22345606
TAG lipase (1-18:1, 2-16:1, 3-16:0), lipid particle | triglyceride (1-18:1, 2-16:1, 3-16:0) + H2O => H+ + palmitate + diglyceride (1-18:1, 2-16:1) | lipid particle | 3.1.1.-, 3.1.1.3 | ATG15 or TGL2 or LIH1 | 22345606
diacylglycerol acyltransferase (1-18:1, 2-16:1, 3-16:1), lipid particle | palmitoleoyl-CoA(4-) + diglyceride (1-18:1, 2-16:1) => CoA + triglyceride (1-18:1, 2-16:1, 3-16:1) | lipid particle | 2.3.1.20, 2.3.1.22 | DGA1 | 22345606
TAG lipase (1-18:1, 2-16:1, 3-16:1), lipid particle | triglyceride (1-18:1, 2-16:1, 3-16:1) + H2O => H+ + palmitoleate + diglyceride (1-18:1, 2-16:1) | lipid particle | 3.1.1.-, 3.1.1.3 | ATG15 or TGL2 or LIH1 | 22345606
diacylglycerol acyltransferase (1-18:1, 2-16:1, 3-18:0), lipid particle | stearoyl-CoA + diglyceride (1-18:1, 2-16:1) => CoA + triglyceride (1-18:1, 2-16:1, 3-18:0) | lipid particle | 2.3.1.20, 2.3.1.22 | DGA1 | 22345606
TAG lipase (1-18:1, 2-16:1, 3-18:0), lipid particle | triglyceride (1-18:1, 2-16:1, 3-18:0) + H2O => H+ + stearate + diglyceride (1-18:1, 2-16:1) | lipid particle | 3.1.1.-, 3.1.1.3 | ATG15 or TGL2 or LIH1 | 22345606
diacylglycerol acyltransferase (1-18:1, 2-16:1, 3-18:1), lipid particle | oleoyl-CoA + diglyceride (1-18:1, 2-16:1) => CoA + triglyceride (1-18:1, 2-16:1, 3-18:1) | lipid particle | 2.3.1.20, 2.3.1.22 | DGA1 | 22345606
TAG lipase (1-18:1, 2-16:1, 3-18:1), lipid particle | triglyceride (1-18:1, 2-16:1, 3-18:1) + H2O => H+ + oleate + diglyceride (1-18:1, 2-16:1) | lipid particle | 3.1.1.-, 3.1.1.3 | ATG15 or TGL2 or LIH1 | 22345606
DAG lipase (1-18:1, 2-16:1), lipid particle | diglyceride (1-18:1, 2-16:1) + H2O => H+ + palmitoleate + 1-monoglyceride (18:1) | lipid particle | 3.1.1.3 | ATG15 or TGL2 or LIH1 | 22345606
MAG lipase (1-18:1), lipid particle | H2O + 1-monoglyceride (18:1) => H+ + oleate + glycerol | lipid particle | 3.1.1.23 | YJU3 or MGL2 | 22345606
diacylglycerol acyltransferase (1-18:1, 2-18:1, 3-16:0), lipid particle | palmitoyl-CoA + diglyceride (1-18:1, 2-18:1) => CoA + triglyceride (1-18:1, 2-18:1, 3-16:0) | lipid particle | 2.3.1.20, 2.3.1.22 | DGA1 | 22345606
TAG lipase (1-18:1, 2-18:1, 3-16:0), lipid particle | triglyceride (1-18:1, 2-18:1, 3-16:0) + H2O => H+ + palmitate + diglyceride (1-18:1, 2-18:1) | lipid particle | 3.1.1.-, 3.1.1.3 | ATG15 or TGL2 or LIH1 | 22345606
diacylglycerol acyltransferase (1-18:1, 2-18:1, 3-16:1), lipid particle | palmitoleoyl-CoA(4-) + diglyceride (1-18:1, 2-18:1) => CoA + triglyceride (1-18:1, 2-18:1, 3-16:1) | lipid particle | 2.3.1.20, 2.3.1.22 | DGA1 | 22345606
TAG lipase (1-18:1, 2-18:1, 3-16:1), lipid particle | triglyceride (1-18:1, 2-18:1, 3-16:1) + H2O => H+ + palmitoleate + diglyceride (1-18:1, 2-18:1) | lipid particle | 3.1.1.-, 3.1.1.3 | ATG15 or TGL2 or LIH1 | 22345606
diacylglycerol acyltransferase (1-18:1, 2-18:1, 3-18:0), lipid particle | stearoyl-CoA + diglyceride (1-18:1, 2-18:1) => CoA + triglyceride (1-18:1, 2-18:1, 3-18:0) | lipid particle | 2.3.1.20, 2.3.1.22 | DGA1 | 22345606
TAG lipase (1-18:1, 2-18:1, 3-18:0), lipid particle | triglyceride (1-18:1, 2-18:1, 3-18:0) + H2O => H+ + stearate + diglyceride (1-18:1, 2-18:1) | lipid particle | 3.1.1.-, 3.1.1.3 | ATG15 or TGL2 or LIH1 | 22345606
diacylglycerol acyltransferase (1-18:1, 2-18:1, 3-18:1), lipid particle | oleoyl-CoA + diglyceride (1-18:1, 2-18:1) => CoA + triglyceride (1-18:1, 2-18:1, 3-18:1) | lipid particle | 2.3.1.20, 2.3.1.22 | DGA1 | 22345606
TAG lipase (1-18:1, 2-18:1, 3-18:1), lipid particle | triglyceride (1-18:1, 2-18:1, 3-18:1) + H2O => H+ + oleate + diglyceride (1-18:1, 2-18:1) | lipid particle | 3.1.1.-, 3.1.1.3 | ATG15 or TGL2 or LIH1 | 22345606
DAG lipase (1-18:1, 2-18:1), lipid particle | diglyceride (1-18:1, 2-18:1) + H2O => H+ + oleate + 1-monoglyceride (18:1) | lipid particle | 3.1.1.3 | ATG15 or TGL2 or LIH1 | 22345606
DGPP phosphatase (1-16:0, 2-16:1), vacuolar membrane | H2O + 1,2-diacylglycerol 3-diphosphate (1-16:0, 2-16:1) => phosphatidate (1-16:0, 2-16:1) + phosphate + 2 H+ | vacuolar membrane | 3.1.3.4, 3.1.3.81 | DPP1 | 22345606
PA kinase (1-16:0, 2-16:1), vacuolar membrane | phosphatidate (1-16:0, 2-16:1) + H+ + ATP <=> ADP + 1,2-diacylglycerol 3-diphosphate (1-16:0, 2-16:1) | vacuolar membrane | - | - | -
DGPP phosphatase (1-16:1, 2-16:1), vacuolar membrane | H2O + 1,2-diacylglycerol 3-diphosphate (1-16:1, 2-16:1) => phosphate + phosphatidate (1-16:1, 2-16:1) + 2 H+ | vacuolar membrane | 3.1.3.4, 3.1.3.81 | DPP1 | 22345606
PA kinase (1-16:1, 2-16:1), vacuolar membrane | phosphatidate (1-16:1, 2-16:1) + H+ + ATP <=> ADP + 1,2-diacylglycerol 3-diphosphate (1-16:1, 2-16:1) | vacuolar membrane | - | - | -
DGPP phosphatase (1-18:0, 2-16:1), vacuolar membrane | H2O + 1,2-diacylglycerol 3-diphosphate (1-18:0, 2-16:1) => phosphate + phosphatidate (1-18:0, 2-16:1) + 2 H+ | vacuolar membrane | 3.1.3.4, 3.1.3.81 | DPP1 | 22345606
PA kinase (1-18:0, 2-16:1), vacuolar membrane | phosphatidate (1-18:0, 2-16:1) + H+ + ATP <=> ADP + 1,2-diacylglycerol 3-diphosphate (1-18:0, 2-16:1) | vacuolar membrane | - | - | -
DGPP phosphatase (1-18:1, 2-16:1), vacuolar membrane | H2O + 1,2-diacylglycerol 3-diphosphate (1-18:1, 2-16:1) => phosphate + phosphatidate (1-18:1, 2-16:1) + 2 H+ | vacuolar membrane | 3.1.3.4, 3.1.3.81 | DPP1 | 22345606
PA kinase (1-18:1, 2-16:1), vacuolar membrane | phosphatidate (1-18:1, 2-16:1) + H+ + ATP <=> ADP + 1,2-diacylglycerol 3-diphosphate (1-18:1, 2-16:1) | vacuolar membrane | - | - | -
DGPP phosphatase (1-16:0, 2-18:1), vacuolar membrane | H2O + 1,2-diacylglycerol 3-diphosphate (1-16:0, 2-18:1) => phosphate + phosphatidate (1-16:0, 2-18:1) + 2 H+ | vacuolar membrane | 3.1.3.4, 3.1.3.81 | DPP1 | 22345606
PA kinase (1-16:0, 2-18:1), vacuolar membrane | phosphatidate (1-16:0, 2-18:1) + H+ + ATP <=> ADP + 1,2-diacylglycerol 3-diphosphate (1-16:0, 2-18:1) | vacuolar membrane | - | - | -
DGPP phosphatase (1-16:1, 2-18:1), vacuolar membrane | H2O + 1,2-diacylglycerol 3-diphosphate (1-16:1, 2-18:1) => phosphate + phosphatidate (1-16:1, 2-18:1) + 2 H+ | vacuolar membrane | 3.1.3.4, 3.1.3.81 | DPP1 | 22345606
PA kinase (1-16:1, 2-18:1), vacuolar membrane | phosphatidate (1-16:1, 2-18:1) + H+ + ATP <=> ADP + 1,2-diacylglycerol 3-diphosphate (1-16:1, 2-18:1) | vacuolar membrane | - | - | -
DGPP phosphatase (1-18:0, 2-18:1), vacuolar membrane | H2O + 1,2-diacylglycerol 3-diphosphate (1-18:0, 2-18:1) => phosphate + phosphatidate (1-18:0, 2-18:1) + 2 H+ | vacuolar membrane | 3.1.3.4, 3.1.3.81 | DPP1 | 22345606
PA kinase (1-18:0, 2-18:1), vacuolar membrane | phosphatidate (1-18:0, 2-18:1) + H+ + ATP <=> ADP + 1,2-diacylglycerol 3-diphosphate (1-18:0, 2-18:1) | vacuolar membrane | - | - | -
DGPP phosphatase (1-18:1, 2-18:1), vacuolar membrane | H2O + 1,2-diacylglycerol 3-diphosphate (1-18:1, 2-18:1) => phosphate + phosphatidate (1-18:1, 2-18:1) + 2 H+ | vacuolar membrane | 3.1.3.4, 3.1.3.81 | DPP1 | 22345606
PA kinase (1-18:1, 2-18:1), vacuolar membrane | phosphatidate (1-18:1, 2-18:1) + H+ + ATP <=> ADP + 1,2-diacylglycerol 3-diphosphate (1-18:1, 2-18:1) | vacuolar membrane | - | - | -
DGPP phosphatase (1-16:0, 2-16:1), Golgi membrane | H2O + 1,2-diacylglycerol 3-diphosphate (1-16:0, 2-16:1) => phosphatidate (1-16:0, 2-16:1) + phosphate + 2 H+ | Golgi membrane | 3.1.3.-, 3.1.3.4 | LPP1 | 22345606
PA kinase (1-16:0, 2-16:1), Golgi membrane | phosphatidate (1-16:0, 2-16:1) + H+ + ATP <=> ADP + 1,2-diacylglycerol 3-diphosphate (1-16:0, 2-16:1) | Golgi membrane | - | - | -
DGPP phosphatase (1-16:1, 2-16:1), Golgi membrane | H2O + 1,2-diacylglycerol 3-diphosphate (1-16:1, 2-16:1) => phosphate + phosphatidate (1-16:1, 2-16:1) + 2 H+ | Golgi membrane | 3.1.3.-, 3.1.3.4 | LPP1 | 22345606
PA kinase (1-16:1, 2-16:1), Golgi membrane | phosphatidate (1-16:1, 2-16:1) + H+ + ATP <=> ADP + 1,2-diacylglycerol 3-diphosphate (1-16:1, 2-16:1) | Golgi membrane | - | - | -
DGPP phosphatase (1-18:0, 2-16:1), Golgi membrane | H2O + 1,2-diacylglycerol 3-diphosphate (1-18:0, 2-16:1) => phosphate + phosphatidate (1-18:0, 2-16:1) + 2 H+ | Golgi membrane | 3.1.3.-, 3.1.3.4 | LPP1 | 22345606
PA kinase (1-18:0, 2-16:1), Golgi membrane | phosphatidate (1-18:0, 2-16:1) + H+ + ATP <=> ADP + 1,2-diacylglycerol 3-diphosphate (1-18:0, 2-16:1) | Golgi membrane | - | - | -
DGPP phosphatase (1-18:1, 2-16:1), Golgi membrane | H2O + 1,2-diacylglycerol 3-diphosphate (1-18:1, 2-16:1) => phosphate + phosphatidate (1-18:1, 2-16:1) + 2 H+ | Golgi membrane | 3.1.3.-, 3.1.3.4 | LPP1 | 22345606
PA kinase (1-18:1, 2-16:1), Golgi membrane | phosphatidate (1-18:1, 2-16:1) + H+ + ATP <=> ADP + 1,2-diacylglycerol 3-diphosphate (1-18:1, 2-16:1) | Golgi membrane | - | - | -
DGPP phosphatase (1-16:0, 2-18:1), Golgi membrane | H2O + 1,2-diacylglycerol 3-diphosphate (1-16:0, 2-18:1) => phosphate + phosphatidate (1-16:0, 2-18:1) + 2 H+ | Golgi membrane | 3.1.3.-, 3.1.3.4 | LPP1 | 22345606
PA kinase (1-16:0, 2-18:1), Golgi membrane | phosphatidate (1-16:0, 2-18:1) + H+ + ATP <=> ADP + 1,2-diacylglycerol 3-diphosphate (1-16:0, 2-18:1) | Golgi membrane | - | - | -
DGPP phosphatase (1-16:1, 2-18:1), Golgi membrane | H2O + 1,2-diacylglycerol 3-diphosphate (1-16:1, 2-18:1) => phosphate + phosphatidate (1-16:1, 2-18:1) + 2 H+ | Golgi membrane | 3.1.3.-, 3.1.3.4 | LPP1 | 22345606
PA kinase (1-16:1, 2-18:1), Golgi membrane | phosphatidate (1-16:1, 2-18:1) + H+ + ATP <=> ADP + 1,2-diacylglycerol 3-diphosphate (1-16:1, 2-18:1) | Golgi membrane | - | - | -
DGPP phosphatase (1-18:0, 2-18:1), Golgi membrane | H2O + 1,2-diacylglycerol 3-diphosphate (1-18:0, 2-18:1) => phosphate + phosphatidate (1-18:0, 2-18:1) + 2 H+ | Golgi membrane | 3.1.3.-, 3.1.3.4 | LPP1 | 22345606
PA kinase (1-18:0, 2-18:1), Golgi membrane | phosphatidate (1-18:0, 2-18:1) + H+ + ATP <=> ADP + 1,2-diacylglycerol 3-diphosphate (1-18:0, 2-18:1) | Golgi membrane | - | - | -
DGPP phosphatase (1-18:1, 2-18:1), Golgi membrane | H2O + 1,2-diacylglycerol 3-diphosphate (1-18:1, 2-18:1) => phosphate + phosphatidate (1-18:1, 2-18:1) + 2 H+ | Golgi membrane | 3.1.3.-, 3.1.3.4 | LPP1 | 22345606
PA kinase (1-18:1, 2-18:1), Golgi membrane | phosphatidate (1-18:1, 2-18:1) + H+ + ATP <=> ADP + 1,2-diacylglycerol 3-diphosphate (1-18:1, 2-18:1) | Golgi membrane | - | - | -

Subsystem: Glycerolipid metabolism